Selenocompound metabolism - Sphingomonas sp. LM7
KEGG pathway splm00450
Organism: Sphingomonas sp. LM7 (Prokaryotes > Bacteria > Alphaproteobacteria > Sphingomonas)
Derived from the reference map by orthology, which does not show that the pathway is active here.
Class: Metabolism > Metabolism of other amino acids

Reactions
L-Selenocysteine => L-Alanine + Hydrogen selenide. L-Selenocysteine + Reduced acceptor <=> Hydrogen selenide + L-Alanine + Acceptor (R03599, EC 4.4.1.16). Catalysed by cysteine desulfurase / selenocysteine lyase: BXU08_17195.
Selenate => Adenylyl selenate. ATP + Selenate <=> Diphosphate + Adenylyl selenate (R04929, EC 2.7.7.4). Catalysed by bifunctional enzyme CysN/CysC: BXU08_19310; sulfate adenylyltransferase subunit 2: BXU08_19315.
L-Selenocystathionine => Selenohomocysteine. L-Selenocystathionine + H2O <=> Selenohomocysteine + Ammonia + Pyruvate (R04941, EC 4.4.1.13). Catalysed by cysteine-S-conjugate beta-lyase: BXU08_12125.
Selenohomocysteine => L-Selenomethionine. Selenohomocysteine + 5-Methyltetrahydropteroyltri-L-glutamate <=> L-Selenomethionine + Tetrahydropteroyltri-L-glutamate (R09365, EC 2.1.1.13, 2.1.1.14). Catalysed by 5-methyltetrahydrofolate--homocysteine methyltransferase: BXU08_17650, BXU08_17655; 5-methyltetrahydropteroyltriglutamate--homocysteine methyltransferase: BXU08_01135.
L-Selenomethionine => Methaneselenol. L-Selenomethionine + H2O <=> Methaneselenol + Ammonia + 2-Oxobutanoate (R04770, EC 4.4.1.11). Catalysed by methionine-gamma-lyase: BXU08_11145.
L-Selenomethionine => Selenomethionyl-tRNA(Met). ATP + L-Selenomethionine + tRNA(Met) <=> AMP + Diphosphate + Selenomethionyl-tRNA(Met) (R04773, EC 6.1.1.10). Catalysed by methionyl-tRNA synthetase: BXU08_04940.
Selenite => Hydrogen selenide. Hydrogen selenide + 3 NADP+ + 3 H2O <=> Selenite + 3 NADPH + 5 H+ (R03596, EC 1.8.1.9). Catalysed by thioredoxin reductase (NADPH): BXU08_01600, BXU08_01990, BXU08_10370.
Methylselenic acid => Methaneselenol. 2 NADPH + 2 H+ + Methylselenic acid <=> 2 NADP+ + 2 H2O + Methaneselenol (R09372, EC 1.8.1.9). Catalysed by thioredoxin reductase (NADPH): BXU08_01600, BXU08_01990, BXU08_10370.
